Path2Models BMID000000142222: Alanine, aspartate and glutamate metabolism
Organism: Solitalea canadensis (strain ATCC 29591 / DSM 3403 / NBRC 15130 / NCIMB 12057 / USAM 9D)
30 reactions and 32 genes.
The model assigns no subsystems; reactions are grouped by the KEGG pathway of their KEGG reaction, so a group may be only a fragment of its pathway. Arrows are two-way because the pipeline did not curate directions.

1. 5-phosphoribosylamine:diphosphate phospho-alpha-D-ribosyltransferase (glutamate-amidating), EC 2.4.2.14
   H2O + L-glutamine zwitterion + 5-phosphoribosyl diphosphate ⇌ diphosphate(3-) + 5-phosphonato-D-ribosylaminium(1-) + L-glutamate  (intracellular)
   Genes: Solca_0646
   KEGG R01072

2. hydrogen-carbonate:L-glutamine amido-ligase (ADP-forming, carbamate-phosphorylating), EC 6.3.5.5
   H2O + 2 ATP + L-glutamine zwitterion + bicarbonate ⇌ 2 H(+) + carbamoyl phosphate(2-) + 2 ADP + L-glutamate + phosphate  (intracellular)
   Genes: Solca_0300 or Solca_3528
   KEGG R00575

3. carbamoyl-phosphate:L-aspartate carbamoyltransferase, EC 2.1.3.2
   H(+) + N-carbamoyl-L-aspartate(2-) + phosphate ⇌ carbamoyl phosphate(2-) + L-aspartate(1-)  (intracellular)
   Genes: Solca_0676
   KEGG R01397

4. IMP:L-aspartate ligase (GDP-forming), EC 6.3.4.4
   H(+) + IMP(2-) + L-aspartate(1-) + GTP ⇌ 2 H(+) + GDP(2-) + N(6)-(1,2-dicarboxylatoethyl)-AMP(4-) + phosphate  (intracellular)
   Genes: Solca_2450
   KEGG R01135

5. N6-(1,2-dicarboxyethyl)AMP AMP-lyase (fumarate-forming), EC 4.3.2.2
   AMP + fumarate(2-) ⇌ N(6)-(1,2-dicarboxylatoethyl)-AMP(4-)  (intracellular)
   Genes: Solca_1723
   KEGG R01083

6. L-aspartate 4-carboxy-lyase (L-alanine-forming), EC 4.1.1.12
   H(+) + L-aspartate(1-) ⇌ CO(2) + L-alanine zwitterion  (intracellular)
   Genes: Solca_2046
   KEGG R00397

7. L-Alanine:NAD+ oxidoreductase (deaminating), EC 1.4.1.1
   H2O + L-alanine zwitterion + NAD(+) ⇌ H(+) + NADH(2-) + NH4(+) + pyruvate  (intracellular)
   Genes: Solca_1183 or Solca_3987
   KEGG R00396

8. Succinate-semialdehyde:NAD+ oxidoreductase, EC 1.2.1.16, 1.2.1.24
   2 H(+) + NADH(2-) + succinate(2-) ⇌ 4-oxobutanoate + H2O + NAD(+)  (intracellular)
   Genes: Solca_1736
   KEGG R00713

9. L-glutamate:NAD+ oxidoreductase (transaminating), EC 1.4.1.14
   H(+) + NADH(2-) + 2-oxoglutarate + L-glutamine zwitterion ⇌ NAD(+) + 2 L-glutamate  (intracellular)
   Genes: Solca_1373 or Solca_1374 or Solca_0892 or Solca_2091 or Solca_2633 or Solca_3443 or Solca_3901
   KEGG R00093

10. L-Aspartate:2-oxoglutarate aminotransferase, EC 2.6.1.1
   oxaloacetate + L-glutamate ⇌ 2-oxoglutarate + L-aspartate(1-)  (intracellular)
   Genes: Solca_2091 or Solca_2633 or Solca_3443
   KEGG R00355

11. L-Glutamate:NADP+ oxidoreductase (transaminating), EC 1.4.1.13
   H(+) + 2-oxoglutarate + L-glutamine zwitterion + NADPH ⇌ NADP(+) + 2 L-glutamate  (intracellular)
   Genes: Solca_1373 or Solca_1374 or Solca_0892 or Solca_2091 or Solca_2633 or Solca_3443 or Solca_3901
   KEGG R00114

12. L-glutamate:NAD+ oxidoreductase (deaminating), EC 1.4.1.2, 1.4.1.3, 1.4.1.4
   H2O + NAD(+) + L-glutamate ⇌ H(+) + NADH(2-) + NH4(+) + 2-oxoglutarate  (intracellular)
   Genes: Solca_0892 or Solca_3901 or Solca_1373 or Solca_1374 or Solca_2091 or Solca_2633 or Solca_3443
   KEGG R00243

13. L-Glutamate:NADP+ oxidoreductase (deaminating), EC 1.4.1.13, 1.4.1.2, 1.4.1.3, 1.4.1.4
   H2O + NADP(+) + L-glutamate ⇌ H(+) + NH4(+) + 2-oxoglutarate + NADPH  (intracellular)
   Genes: Solca_0892 or Solca_3901 or Solca_1373 or Solca_1374 or Solca_2091 or Solca_2633 or Solca_3443
   KEGG R00248

14. L-Alanine:2-oxoglutarate aminotransferase, EC 2.6.1.2
   pyruvate + L-glutamate ⇌ 2-oxoglutarate + L-alanine zwitterion  (intracellular)
   Genes: Solca_1183 or Solca_3987 or Solca_2091 or Solca_2633 or Solca_3443
   KEGG R00258

15. L-Alanine:glyoxylate aminotransferase, EC 2.6.1.44
   pyruvate + glycine ⇌ L-alanine zwitterion + glyoxylate  (intracellular)
   Genes: Solca_1183 or Solca_3987
   KEGG R00369

16. L-alanine:oxaloacetate aminotransferase, EC 2.6.1.12
   pyruvate + L-aspartate(1-) ⇌ L-alanine zwitterion + oxaloacetate  (intracellular)
   Genes: Solca_1183 or Solca_3987
   KEGG R00400

17. L-Aspartic acid:oxygen oxidoreductase (deaminating), EC 1.4.3.15, 1.4.3.16, 1.4.3.2
   H2O + dioxygen + L-aspartate(1-) ⇌ NH4(+) + hydrogen peroxide + oxaloacetate  (intracellular)
   Genes: Solca_3852
   KEGG R00357

18. L-Asparagine amidohydrolase, EC 3.5.1.1, 3.5.1.38, 3.5.5.4
   NH4(+) + L-aspartate(1-) ⇌ L-asparagine zwitterion + H2O  (intracellular)
   Genes: Solca_3766 or Solca_4391
   KEGG R00485

19. L-aspartate:ammonia ligase (AMP-forming), EC 6.3.1.1, 6.3.5.4
   H(+) + diphosphate(3-) + AMP + L-asparagine zwitterion ⇌ NH4(+) + ATP + L-aspartate(1-)  (intracellular)
   Genes: Solca_3766 or Solca_4391
   KEGG R00483

20. aspartate racemase, EC 5.1.1.13
   D-aspartate(1-) ⇌ L-aspartate(1-)  (intracellular)
   Genes: Solca_2247 or Solca_4402
   KEGG R00491

21. L-Citrulline:L-aspartate ligase (AMP-forming), EC 6.3.4.5
   H(+) + diphosphate(3-) + AMP + (N(omega)-L-arginino)succinate(1-) ⇌ L-citrulline zwitterion + ATP + L-aspartate(1-)  (intracellular)
   Genes: Solca_3551
   KEGG R01954

22. L-Aspartate ammonia-lyase, EC 3.5.1.38, 4.3.1.1
   NH4(+) + fumarate(2-) ⇌ L-aspartate(1-)  (intracellular)
   Genes: Solca_1056 or Solca_3767
   KEGG R00490

23. L-aspartate:L-glutamine amido-ligase (AMP-forming), EC 6.3.5.4
   H2O + ATP + L-glutamine zwitterion + L-aspartate(1-) ⇌ H(+) + diphosphate(3-) + AMP + L-asparagine zwitterion + L-glutamate  (intracellular)
   Genes: Solca_3766 or Solca_4391 or Solca_1373 or Solca_1374
   KEGG R00578

24. L-Glutamate:ammonia ligase (ADP-forming), EC 6.3.1.2
   H(+) + L-glutamine zwitterion + ADP + phosphate ⇌ NH4(+) + ATP + L-glutamate  (intracellular)
   Genes: Solca_1318 or Solca_2023
   KEGG R00253

25. L-Glutamine amidohydrolase, EC 1.4.1.13, 1.4.7.1, 3.5.1.2, 3.5.1.38, 4.3.3.6, 6.3.5.4, 6.3.5.5
   H2O + L-glutamine zwitterion ⇌ NH4(+) + L-glutamate  (intracellular)
   Genes: Solca_2023 or Solca_1318
   KEGG R00256

26. (S)-1-pyrroline-5-carboxylate:NAD+ oxidoreductase, EC 1.5.1.-, 1.5.1.12
   2 H2O + (S)-1-pyrroline-5-carboxylate + NAD(+) ⇌ H(+) + NADH(2-) + L-glutamate  (intracellular)
   Genes: Solca_2978
   KEGG R00707

27. (S)-1-pyrroline-5-carboxylate:NADP+ oxidoreductase, EC 1.5.1.12
   2 H2O + (S)-1-pyrroline-5-carboxylate + NADP(+) ⇌ H(+) + NADPH + L-glutamate  (intracellular)
   Genes: Solca_2978
   KEGG R00708

28. L-glutamine:D-fructose-6-phosphate isomerase (deaminating), EC 2.6.1.16
   L-glutamine zwitterion + beta-D-fructofuranose 6-phosphate(2-) ⇌ 2-ammonio-2-deoxy-D-glucopyranose 6-phosphate(1-) + L-glutamate  (intracellular)
   Genes: Solca_1900 or Solca_1416 or Solca_4060
   KEGG R00768

29. Succinate-semialdehyde:NADP+ oxidoreductase, EC 1.2.1.16, 1.2.1.79
   2 H(+) + succinate(2-) + NADPH ⇌ 4-oxobutanoate + H2O + NADP(+)  (intracellular)
   Genes: Solca_1736
   KEGG R00714

30. 2-(Nomega-L-arginino)succinate arginine-lyase (fumarate-forming), EC 4.3.2.1
   L-argininium(1+) + fumarate(2-) ⇌ (N(omega)-L-arginino)succinate(1-)  (intracellular)
   Genes: Solca_3559
   KEGG R01086

Genes: Solca_0646, Solca_1723, Solca_2450, Solca_0300, Solca_3528, Solca_0676, Solca_2046, Solca_3766, Solca_4391, Solca_2247, Solca_4402, Solca_3852, Solca_2091, Solca_2633, Solca_3443, Solca_3551, Solca_1056, Solca_3767, Solca_3559, Solca_1183, Solca_3987, Solca_1736, Solca_1373, Solca_1374, Solca_0892, Solca_3901, Solca_1318, Solca_2023, Solca_2978, Solca_1900, Solca_1416, Solca_4060